Metabolic pathways - Spongiibacter taiwanensis (part 2 of 7)
KEGG pathway staw01100
Organism: Spongiibacter taiwanensis (Prokaryotes > Bacteria > other Gammaproteobacteria > Spongiibacter)
The steps and any description are KEGG's general ones. This genome's genes are matched to them by orthology.
Only part of this genome's gene assignments is listed here.

[Valine/isoleucine biosynthesis, pyruvate => valine / 2-oxobutanoate => isoleucine (module M00019, complete in this genome)]
2) (S)-2-Acetolactate <=> 3-Hydroxy-3-methyl-2-oxobutanoic acid (R05071, EC 1.1.1.86). Catalysed by ketol-acid reductoisomerase: ilvC (NCG89_04230).
3) 3-Hydroxy-3-methyl-2-oxobutanoic acid => (R)-2,3-Dihydroxy-3-methylbutanoate. (R)-2,3-Dihydroxy-3-methylbutanoate + NADP+ <=> 3-Hydroxy-3-methyl-2-oxobutanoic acid + NADPH + H+ (R04440, EC 1.1.1.86). Catalysed by ketol-acid reductoisomerase: ilvC.
- Alternative to steps 2-3: (S)-2-Acetolactate => (R)-2,3-Dihydroxy-3-methylbutanoate. (R)-2,3-Dihydroxy-3-methylbutanoate + NADP+ <=> (S)-2-Acetolactate + NADPH + H+ (R04439, EC 1.1.1.86). Catalysed by ketol-acid reductoisomerase: ilvC.
4) (R)-2,3-Dihydroxy-3-methylbutanoate <=> 3-Methyl-2-oxobutanoic acid. (R)-2,3-Dihydroxy-3-methylbutanoate <=> 3-Methyl-2-oxobutanoic acid + H2O (R04441, EC 4.2.1.9). Catalysed by dihydroxy-acid dehydratase: ilvD (NCG89_10400).
5) 3-Methyl-2-oxobutanoic acid <=> L-Valine. L-Valine + 2-Oxoglutarate <=> 3-Methyl-2-oxobutanoic acid + L-Glutamate (R01214, EC 2.6.1.42). Catalysed by branched-chain amino acid aminotransferase: NCG89_08730.
6) New starting compound: 2-Oxobutanoate <=> (S)-2-Aceto-2-hydroxybutanoate. Pyruvate + 2-Oxobutanoate <=> (S)-2-Aceto-2-hydroxybutanoate + CO2 (R08648, EC 2.2.1.6). Catalysed by acetolactate synthase I/II/III large subunit: NCG89_05190; acetolactate synthase I/III small subunit: ilvN.
7) (S)-2-Aceto-2-hydroxybutanoate <=> (R)-3-Hydroxy-3-methyl-2-oxopentanoate (R05069, EC 1.1.1.86). Catalysed by ketol-acid reductoisomerase: ilvC.
8) (R)-3-Hydroxy-3-methyl-2-oxopentanoate => (R)-2,3-Dihydroxy-3-methylpentanoate. (R)-2,3-Dihydroxy-3-methylpentanoate + NADP+ <=> (R)-3-Hydroxy-3-methyl-2-oxopentanoate + NADPH + H+ (R05068, EC 1.1.1.86). Catalysed by ketol-acid reductoisomerase: ilvC.
9) (R)-2,3-Dihydroxy-3-methylpentanoate <=> (S)-3-Methyl-2-oxopentanoic acid. (R)-2,3-Dihydroxy-3-methylpentanoate <=> (S)-3-Methyl-2-oxopentanoic acid + H2O (R05070, EC 4.2.1.9). Catalysed by dihydroxy-acid dehydratase: ilvD.
10) (S)-3-Methyl-2-oxopentanoic acid <=> L-Isoleucine. L-Isoleucine + 2-Oxoglutarate <=> (S)-3-Methyl-2-oxopentanoic acid + L-Glutamate (R02199, EC 2.6.1.42). Catalysed by branched-chain amino acid aminotransferase: NCG89_08730.

[Histidine biosynthesis, PRPP => histidine (module M00026, complete in this genome)]
1) 5-Phospho-alpha-D-ribose 1-diphosphate <=> 1-(5-Phospho-D-ribosyl)-ATP. 1-(5-Phospho-D-ribosyl)-ATP + Diphosphate <=> ATP + 5-Phospho-alpha-D-ribose 1-diphosphate (R01071, EC 2.4.2.17). Catalysed by ATP phosphoribosyltransferase: hisG (NCG89_05865); ATP phosphoribosyltransferase regulatory subunit: NCG89_06955.
2) 1-(5-Phospho-D-ribosyl)-ATP <=> Phosphoribosyl-AMP. 1-(5-Phospho-D-ribosyl)-ATP + H2O <=> Phosphoribosyl-AMP + Diphosphate (R04035, EC 3.6.1.31). Catalysed by phosphoribosyl-ATP pyrophosphohydrolase: NCG89_13085.
3) Phosphoribosyl-AMP <=> 5-(5-Phospho-D-ribosylaminoformimino)-1-(5-phosphoribosyl)-imidazole-4-carboxamide. Phosphoribosyl-AMP + H2O <=> 5-(5-Phospho-D-ribosylaminoformimino)-1-(5-phosphoribosyl)-imidazole-4-carboxamide (R04037, EC 3.5.4.19). Catalysed by phosphoribosyl-AMP cyclohydrolase: hisI (NCG89_13090).
4) 5-(5-Phospho-D-ribosylaminoformimino)-1-(5-phosphoribosyl)-imidazole-4-carboxamide <=> N-(5'-Phospho-D-1'-ribulosylformimino)-5-amino-1-(5''-phospho-D-ribosyl)-4-imidazolecarboxamide (R04640, EC 5.3.1.16). Catalysed by phosphoribosylformimino-5-aminoimidazole carboxamide ribotide isomerase: hisA (NCG89_08115).
5) N-(5'-Phospho-D-1'-ribulosylformimino)-5-amino-1-(5''-phospho-D-ribosyl)-4-imidazolecarboxamide <=> D-erythro-1-(Imidazol-4-yl)glycerol 3-phosphate. N-(5'-Phospho-D-1'-ribulosylformimino)-5-amino-1-(5''-phospho-D-ribosyl)-4-imidazolecarboxamide + L-Glutamine <=> D-erythro-1-(Imidazol-4-yl)glycerol 3-phosphate + 1-(5'-Phosphoribosyl)-5-amino-4-imidazolecarboxamide + L-Glutamate (R04558, EC 4.3.2.10). Catalysed by imidazole glycerol-phosphate synthase subunit HisF: hisF (NCG89_08110); imidazole glycerol-phosphate synthase subunit HisH: hisH (NCG89_08120).
6) D-erythro-1-(Imidazol-4-yl)glycerol 3-phosphate <=> 3-(Imidazol-4-yl)-2-oxopropyl phosphate. D-erythro-1-(Imidazol-4-yl)glycerol 3-phosphate <=> 3-(Imidazol-4-yl)-2-oxopropyl phosphate + H2O (R03457, EC 4.2.1.19). Catalysed by imidazoleglycerol-phosphate dehydratase: hisB (NCG89_08125).
7) 3-(Imidazol-4-yl)-2-oxopropyl phosphate <=> L-Histidinol phosphate. L-Histidinol phosphate + 2-Oxoglutarate <=> 3-(Imidazol-4-yl)-2-oxopropyl phosphate + L-Glutamate (R03243, EC 2.6.1.9). Catalysed by histidinol-phosphate aminotransferase: hisC (NCG89_05855), hisC (NCG89_16395).
8) L-Histidinol phosphate <=> L-Histidinol. L-Histidinol phosphate + H2O <=> L-Histidinol + Orthophosphate (R03013, EC 3.1.3.15). Catalysed by histidinol-phosphatase: NCG89_11280.
9) L-Histidinol <=> L-Histidinal. L-Histidinol + NAD+ <=> L-Histidinal + NADH + H+ (R03012, EC 1.1.1.23). Catalysed by histidinol dehydrogenase: hisD (NCG89_05860).
10) L-Histidinal <=> L-Histidine. L-Histidinal + H2O + NAD+ <=> L-Histidine + NADH + H+ (R01163, EC 1.1.1.23). Catalysed by histidinol dehydrogenase: hisD.

[Deoxyribonucleotide biosynthesis, ADP/GDP/CDP/UDP => dATP/dGTP/dCTP/dUTP (module M00053, complete in this genome)]
1) ADP <=> dADP. dADP + Thioredoxin disulfide + H2O <=> Thioredoxin + ADP (R02017, EC 1.17.4.1). Catalysed by ribonucleoside-diphosphate reductase alpha chain: NCG89_12570; ribonucleoside-diphosphate reductase beta chain: NCG89_12565.
2) dADP <=> dATP. ATP + dADP <=> ADP + dATP (R01137, EC 2.7.4.6). Catalysed by nucleoside-diphosphate kinase: ndk (NCG89_15875).
3) New starting compound: GDP <=> dGDP. dGDP + Thioredoxin disulfide + H2O <=> GDP + Thioredoxin (R02019, EC 1.17.4.1). Catalysed by ribonucleoside-diphosphate reductase alpha chain: NCG89_12570; ribonucleoside-diphosphate reductase beta chain: NCG89_12565.
4) dGDP <=> dGTP. ATP + dGDP <=> ADP + dGTP (R01857, EC 2.7.4.6). Catalysed by nucleoside-diphosphate kinase: ndk.
5) New starting compound: CDP <=> dCDP. dCDP + Thioredoxin disulfide + H2O <=> Thioredoxin + CDP (R02024, EC 1.17.4.1). Catalysed by ribonucleoside-diphosphate reductase alpha chain: NCG89_12570; ribonucleoside-diphosphate reductase beta chain: NCG89_12565.
6) dCDP <=> dCTP. ATP + dCDP <=> ADP + dCTP (R02326, EC 2.7.4.6). Catalysed by nucleoside-diphosphate kinase: ndk.
7) New starting compound: UDP <=> dUDP. dUDP + Thioredoxin disulfide + H2O <=> Thioredoxin + UDP (R02018, EC 1.17.4.1). Catalysed by ribonucleoside-diphosphate reductase alpha chain: NCG89_12570; ribonucleoside-diphosphate reductase beta chain: NCG89_12565.
8) dUDP <=> dUTP. ATP + dUDP <=> ADP + dUTP (R02331, EC 2.7.4.6). Catalysed by nucleoside-diphosphate kinase: ndk.

[Gluconeogenesis, oxaloacetate => fructose-6P (module M00003, complete in this genome)]
1) Oxaloacetate <=> Phosphoenolpyruvate. ATP + Oxaloacetate <=> ADP + Phosphoenolpyruvate + CO2 (R00341, EC 4.1.1.49). Catalysed by phosphoenolpyruvate carboxykinase (ATP): NCG89_10335.
2) Phosphoenolpyruvate <=> 2-Phospho-D-glycerate. 2-Phospho-D-glycerate <=> Phosphoenolpyruvate + H2O (R00658, EC 4.2.1.11). Catalysed by enolase 1/2/3: eno (NCG89_02215).
3) 2-Phospho-D-glycerate <=> 3-Phospho-D-glycerate (R01518, EC 5.4.2.12). Catalysed by 2,3-bisphosphoglycerate-independent phosphoglycerate mutase: gpmM (NCG89_08095).
4) 3-Phospho-D-glycerate <=> 3-Phospho-D-glyceroyl phosphate. ATP + 3-Phospho-D-glycerate <=> ADP + 3-Phospho-D-glyceroyl phosphate (R01512, EC 2.7.2.3). Catalysed by phosphoglycerate kinase: NCG89_11120.
5) 3-Phospho-D-glyceroyl phosphate <=> D-Glyceraldehyde 3-phosphate. D-Glyceraldehyde 3-phosphate + Orthophosphate + NAD+ <=> 3-Phospho-D-glyceroyl phosphate + NADH + H+ (R01061, EC 1.2.1.12). Catalysed by glyceraldehyde 3-phosphate dehydrogenase (phosphorylating): NCG89_01795.
6) D-Glyceraldehyde 3-phosphate <=> Glycerone phosphate (R01015, EC 5.3.1.1). Catalysed by triosephosphate isomerase (TIM): tpiA (NCG89_12830).
7) Glycerone phosphate + D-Glyceraldehyde 3-phosphate <=> D-Fructose 1,6-bisphosphate. D-Fructose 1,6-bisphosphate <=> Glycerone phosphate + D-Glyceraldehyde 3-phosphate (R01068, EC 4.1.2.13). Catalysed by fructose-bisphosphate aldolase, class II: fba (NCG89_11125).
8) D-Fructose 1,6-bisphosphate <=> D-Fructose 6-phosphate. D-Fructose 1,6-bisphosphate + H2O <=> D-Fructose 6-phosphate + Orthophosphate (R00762, EC 3.1.3.11). Catalysed by fructose-1,6-bisphosphatase I: NCG89_11035.

[PreQ1 biosynthesis, GTP => 7-Aminomethyl-7-deazaguanine (module M00988, complete in this genome)]
1) GTP <=> Formamidopyrimidine nucleoside triphosphate. Reaction R00428 (folE), as in step 1 of module M00126.
2) Formamidopyrimidine nucleoside triphosphate <=> 2,5-Diaminopyrimidine nucleoside triphosphate. Reaction R05046 (folE), as in step 2 of module M00126.
3) 2,5-Diaminopyrimidine nucleoside triphosphate <=> 2,5-Diamino-6-(5'-triphosphoryl-3',4'-trihydroxy-2'-oxopentyl)-amino-4-oxopyrimidine. Reaction R05048 (folE), as in step 3 of module M00126.
4) 2,5-Diamino-6-(5'-triphosphoryl-3',4'-trihydroxy-2'-oxopentyl)-amino-4-oxopyrimidine <=> 7,8-Dihydroneopterin 3'-triphosphate. Reaction R04639 (folE), as in step 4 of module M00126.
5) 7,8-Dihydroneopterin 3'-triphosphate <=> 6-Carboxy-5,6,7,8-tetrahydropterin. 7,8-Dihydroneopterin 3'-triphosphate + H2O <=> 6-Carboxy-5,6,7,8-tetrahydropterin + Acetaldehyde + Triphosphate (R09959, EC 4.1.2.50). Catalysed by 6-pyruvoyltetrahydropterin/6-carboxytetrahydropterin synthase: NCG89_13495, queD (NCG89_15325).
6) 6-Carboxy-5,6,7,8-tetrahydropterin <=> 7-Carboxy-7-carbaguanine. 6-Carboxy-5,6,7,8-tetrahydropterin <=> 7-Carboxy-7-carbaguanine + Ammonia (R10002, EC 4.3.99.3). Catalysed by 7-carboxy-7-deazaguanine synthase: queE (NCG89_04690).
7) 7-Carboxy-7-carbaguanine <=> 7-Cyano-7-carbaguanine. 2 ATP + Ammonia + 7-Carboxy-7-carbaguanine <=> 2 AMP + 2 Diphosphate + 7-Cyano-7-carbaguanine (R09978, EC 6.3.4.20). Catalysed by 7-cyano-7-deazaguanine synthase: queC (NCG89_04685).
8) 7-Cyano-7-carbaguanine <=> 7-Aminomethyl-7-carbaguanine. 7-Aminomethyl-7-carbaguanine + 2 NADP+ <=> 7-Cyano-7-carbaguanine + 2 NADPH + 2 H+ (R07605, EC 1.7.1.13). Catalysed by 7-cyano-7-deazaguanine reductase: queF (NCG89_00610).

[Methylcitrate cycle (module M00982, complete in this genome)]
1) Oxaloacetate + Propanoyl-CoA <=> 2-Methylcitrate. 2-Methylcitrate + CoA <=> Propanoyl-CoA + Oxaloacetate + H2O (R00931, EC 2.3.3.5). Catalysed by 2-methylcitrate synthase: prpC.
2) 2-Methylcitrate <=> 2-Methyl-trans-aconitate. 2-Methylcitrate <=> 2-Methyl-trans-aconitate + H2O (R11263, EC 4.2.1.117). Catalysed by 2-methylcitrate dehydratase (2-methyl-trans-aconitate forming): acnD (NCG89_02870).
3) 2-Methyl-trans-aconitate <=> (Z)-But-2-ene-1,2,3-tricarboxylate (R11264, EC 5.3.3.-). Catalysed by 2-methylaconitate isomerase: prpF (NCG89_02875).
4) (Z)-But-2-ene-1,2,3-tricarboxylate <=> (2S,3R)-3-Hydroxybutane-1,2,3-tricarboxylate. (2S,3R)-3-Hydroxybutane-1,2,3-tricarboxylate <=> (Z)-But-2-ene-1,2,3-tricarboxylate + H2O (R04425, EC 4.2.1.99). Catalysed by aconitate hydratase 2 / 2-methylisocitrate dehydratase: acnB; aconitate hydratase A / 2-methylisocitrate dehydratase: acnA.
5) (2S,3R)-3-Hydroxybutane-1,2,3-tricarboxylate <=> Succinate. (2S,3R)-3-Hydroxybutane-1,2,3-tricarboxylate <=> Pyruvate + Succinate (R00409, EC 4.1.3.30). Catalysed by isocitrate/methylisocitrate lyase: NCG89_07920.
6) Succinate <=> Fumarate. Reaction R02164 (sdhA, NCG89_00425, sdhC, sdhD), as in step 8 of module M00009.
7) Fumarate <=> (S)-Malate. Reaction R01082 (NCG89_05380, NCG89_16610), as in step 9 of module M00009.
8) (S)-Malate <=> Oxaloacetate. Reaction R00342 (NCG89_16665), as in step 10 of module M00009.

[Shikimate pathway, phosphoenolpyruvate + erythrose-4P => chorismate (module M00022, complete in this genome)]
1) Phosphoenolpyruvate + D-Erythrose 4-phosphate <=> 2-Dehydro-3-deoxy-D-arabino-heptonate 7-phosphate. Phosphoenolpyruvate + D-Erythrose 4-phosphate + H2O <=> 2-Dehydro-3-deoxy-D-arabino-heptonate 7-phosphate + Orthophosphate (R01826, EC 2.5.1.54). Catalysed by 3-deoxy-7-phosphoheptulonate synthase: NCG89_01190; 3-deoxy-7-phosphoheptulonate synthase: NCG89_01745.
2) 2-Dehydro-3-deoxy-D-arabino-heptonate 7-phosphate <=> 3-Dehydroquinate. 2-Dehydro-3-deoxy-D-arabino-heptonate 7-phosphate <=> 3-Dehydroquinate + Orthophosphate (R03083, EC 4.2.3.4). Catalysed by 3-dehydroquinate synthase: aroB (NCG89_13160).
3) 3-Dehydroquinate <=> 3-Dehydroshikimate. 3-Dehydroquinate <=> 3-Dehydroshikimate + H2O (R03084, EC 4.2.1.10). Catalysed by 3-dehydroquinate dehydratase II: aroQ (NCG89_05115).
4) 3-Dehydroshikimate <=> Shikimate. Shikimate + NADP+ <=> 3-Dehydroshikimate + NADPH + H+ (R02413, EC 1.1.1.25). Catalysed by shikimate dehydrogenase: aroE (NCG89_09650).
5) Shikimate <=> Shikimate 3-phosphate. ATP + Shikimate <=> ADP + Shikimate 3-phosphate (R02412, EC 2.7.1.71). Catalysed by shikimate kinase: aroK (NCG89_13155).
6) Shikimate 3-phosphate <=> 5-O-(1-Carboxyvinyl)-3-phosphoshikimate. Phosphoenolpyruvate + Shikimate 3-phosphate <=> Orthophosphate + 5-O-(1-Carboxyvinyl)-3-phosphoshikimate (R03460, EC 2.5.1.19). Catalysed by cyclohexadieny/prephenate dehydrogenase / 3-phosphoshikimate 1-carboxyvinyltransferase: aroA (NCG89_16405).
7) 5-O-(1-Carboxyvinyl)-3-phosphoshikimate <=> Chorismate. 5-O-(1-Carboxyvinyl)-3-phosphoshikimate <=> Chorismate + Orthophosphate (R01714, EC 4.2.3.5). Catalysed by chorismate synthase: aroC (NCG89_00490).

[UDP-MurNAc biosynthesis, Fru-6P => UDP-MurNAc (module M00995, complete in this genome)]
1) D-Fructose 6-phosphate <=> D-Glucosamine 6-phosphate. L-Glutamine + D-Fructose 6-phosphate <=> L-Glutamate + D-Glucosamine 6-phosphate (R00768, EC 2.6.1.16). Catalysed by glutamine---fructose-6-phosphate transaminase (isomerizing): glmS (NCG89_09865), glmS (NCG89_12085).
2) D-Glucosamine 6-phosphate <=> alpha-D-Glucosamine 1-phosphate. alpha-D-Glucosamine 1-phosphate <=> D-Glucosamine 6-phosphate (R02060, EC 5.4.2.10). Catalysed by phosphoglucosamine mutase: glmM (NCG89_12825).
3) alpha-D-Glucosamine 1-phosphate <=> N-Acetyl-alpha-D-glucosamine 1-phosphate. Acetyl-CoA + alpha-D-Glucosamine 1-phosphate <=> CoA + N-Acetyl-alpha-D-glucosamine 1-phosphate (R05332, EC 2.3.1.157). Catalysed by bifunctional UDP-N-acetylglucosamine pyrophosphorylase / glucosamine-1-phosphate N-acetyltransferase: glmU (NCG89_09860).
4) N-Acetyl-alpha-D-glucosamine 1-phosphate <=> UDP-N-acetyl-alpha-D-glucosamine. UTP + N-Acetyl-alpha-D-glucosamine 1-phosphate <=> Diphosphate + UDP-N-acetyl-alpha-D-glucosamine (R00416, EC 2.7.7.23). Catalysed by bifunctional UDP-N-acetylglucosamine pyrophosphorylase / glucosamine-1-phosphate N-acetyltransferase: glmU.
5) UDP-N-acetyl-alpha-D-glucosamine <=> UDP-N-acetyl-3-(1-carboxyvinyl)-D-glucosamine. Phosphoenolpyruvate + UDP-N-acetyl-alpha-D-glucosamine <=> UDP-N-acetyl-3-(1-carboxyvinyl)-D-glucosamine + Orthophosphate (R00660, EC 2.5.1.7). Catalysed by UDP-N-acetylglucosamine 1-carboxyvinyltransferase: murA (NCG89_05870).
6) UDP-N-acetyl-3-(1-carboxyvinyl)-D-glucosamine <=> UDP-N-acetylmuramate. UDP-N-acetylmuramate + NAD+ <=> UDP-N-acetyl-3-(1-carboxyvinyl)-D-glucosamine + NADH + H+ (R03191, EC 1.3.1.98). Catalysed by UDP-N-acetylmuramate dehydrogenase: murB (NCG89_01685). Alternatively: UDP-N-acetylmuramate + NADP+ <=> UDP-N-acetyl-3-(1-carboxyvinyl)-D-glucosamine + NADPH + H+ (R03192, EC 1.3.1.98). Catalysed by UDP-N-acetylmuramate dehydrogenase: murB.

[Tryptophan biosynthesis, chorismate => tryptophan (module M00023, complete in this genome)]
1) Chorismate <=> Anthranilate. Chorismate + Ammonia <=> Anthranilate + Pyruvate + H2O (R00985, EC 4.1.3.27). Catalysed by anthranilate synthase component I: NCG89_03660; anthranilate synthase component II: NCG89_03650, NCG89_03665. Alternatively: Chorismate + L-Glutamine <=> Anthranilate + Pyruvate + L-Glutamate (R00986, EC 4.1.3.27). Catalysed by anthranilate synthase component I: NCG89_03660; anthranilate synthase component II: NCG89_03650, NCG89_03665.
2) Anthranilate <=> N-(5-Phospho-D-ribosyl)anthranilate. N-(5-Phospho-D-ribosyl)anthranilate + Diphosphate <=> Anthranilate + 5-Phospho-alpha-D-ribose 1-diphosphate (R01073, EC 2.4.2.18). Catalysed by anthranilate phosphoribosyltransferase: trpD (NCG89_03645).
3) N-(5-Phospho-D-ribosyl)anthranilate <=> 1-(2-Carboxyphenylamino)-1-deoxy-D-ribulose 5-phosphate (R03509, EC 5.3.1.24). Catalysed by phosphoribosylanthranilate isomerase: NCG89_00025.
4) 1-(2-Carboxyphenylamino)-1-deoxy-D-ribulose 5-phosphate <=> Indoleglycerol phosphate. 1-(2-Carboxyphenylamino)-1-deoxy-D-ribulose 5-phosphate <=> Indoleglycerol phosphate + CO2 + H2O (R03508, EC 4.1.1.48). Catalysed by indole-3-glycerol phosphate synthase: trpC (NCG89_03640).
5) Indoleglycerol phosphate <=> L-Tryptophan. L-Serine + Indoleglycerol phosphate <=> L-Tryptophan + D-Glyceraldehyde 3-phosphate + H2O (R02722, EC 4.2.1.20). Catalysed by tryptophan synthase alpha chain: trpA (NCG89_00035); tryptophan synthase beta chain: trpB (NCG89_00030).

[Ornithine biosynthesis, glutamate => ornithine (module M00028, complete in this genome)]
1) L-Glutamate <=> N-Acetyl-L-glutamate. Acetyl-CoA + L-Glutamate <=> CoA + N-Acetyl-L-glutamate (R00259, EC 2.3.1.1). Catalysed by glutamate N-acetyltransferase / amino-acid N-acetyltransferase: argJ (NCG89_05685); amino-acid N-acetyltransferase: argA (NCG89_08480).
2) N-Acetyl-L-glutamate <=> N-Acetyl-L-glutamate 5-phosphate. ATP + N-Acetyl-L-glutamate <=> ADP + N-Acetyl-L-glutamate 5-phosphate (R02649, EC 2.7.2.8). Catalysed by acetylglutamate kinase: argB (NCG89_08795).
3) N-Acetyl-L-glutamate 5-phosphate <=> N-Acetyl-L-glutamate 5-semialdehyde. N-Acetyl-L-glutamate 5-semialdehyde + Orthophosphate + NADP+ <=> N-Acetyl-L-glutamate 5-phosphate + NADPH + H+ (R03443, EC 1.2.1.38). Catalysed by N-acetyl-gamma-glutamyl-phosphate reductase: argC (NCG89_07770).
4) N-Acetyl-L-glutamate 5-semialdehyde <=> N-Acetylornithine. N-Acetylornithine + 2-Oxoglutarate <=> N-Acetyl-L-glutamate 5-semialdehyde + L-Glutamate (R02283, EC 2.6.1.11). Catalysed by acetylornithine/N-succinyldiaminopimelate aminotransferase: NCG89_12585.
5) N-Acetylornithine <=> L-Ornithine. N-Acetylornithine + H2O <=> Acetate + L-Ornithine (R00669, EC 3.5.1.16). Catalysed by acetylornithine deacetylase: argE (NCG89_08755). Alternatively: N-Acetylornithine + L-Glutamate <=> L-Ornithine + N-Acetyl-L-glutamate (R02282, EC 2.3.1.35). Catalysed by glutamate N-acetyltransferase / amino-acid N-acetyltransferase: argJ.

[Glyoxylate cycle (module M00012, complete in this genome)]
1) Acetyl-CoA + Oxaloacetate <=> Citrate. Reaction R00351 (gltA, prpC), as in step 1 of module M00009.
2) Citrate <=> cis-Aconitate. Reaction R01325 (acnB, acnA), as in step 2 of module M00009.
3) cis-Aconitate <=> Isocitrate. Reaction R01900 (acnB, acnA), as in step 2 of module M00009.
4) Isocitrate <=> Glyoxylate. Isocitrate <=> Succinate + Glyoxylate (R00479, EC 4.1.3.1). Catalysed by isocitrate/methylisocitrate lyase: NCG89_07920.
5) Acetyl-CoA + Glyoxylate <=> (S)-Malate. (S)-Malate + CoA <=> Acetyl-CoA + H2O + Glyoxylate (R00472, EC 2.3.3.9). Catalysed by malate synthase: NCG89_07915.
6) (S)-Malate <=> Oxaloacetate. Reaction R00342 (NCG89_16665), as in step 10 of module M00009.

[Guanine ribonucleotide biosynthesis, IMP => GDP,GTP (module M00050, complete in this genome)]
1) IMP <=> Xanthosine 5'-phosphate. IMP + NAD+ + H2O <=> Xanthosine 5'-phosphate + NADH + H+ (R01130, EC 1.1.1.205). Catalysed by IMP dehydrogenase: guaB (NCG89_02280).
2) Xanthosine 5'-phosphate <=> GMP. ATP + Xanthosine 5'-phosphate + Ammonia <=> AMP + Diphosphate + GMP (R01230, EC 6.3.5.2). Catalysed by GMP synthase (glutamine-hydrolysing): guaA (NCG89_02275), NCG89_09455. Alternatively: ATP + Xanthosine 5'-phosphate + L-Glutamine + H2O <=> AMP + Diphosphate + GMP + L-Glutamate (R01231, EC 6.3.5.2). Catalysed by GMP synthase (glutamine-hydrolysing): guaA, NCG89_09455.
3) GMP <=> GDP. ATP + GMP <=> ADP + GDP (R00332, EC 2.7.4.8). Catalysed by guanylate kinase: gmk (NCG89_08835).
4) GDP <=> GTP. ATP + GDP <=> ADP + GTP (R00330, EC 2.7.4.6). Catalysed by nucleoside-diphosphate kinase: ndk.

[Pyrimidine ribonucleotide biosynthesis, UMP => UDP/UTP,CDP/CTP (module M00052, complete in this genome)]
1) UMP <=> UDP. ATP + UMP <=> ADP + UDP (R00158, EC 2.7.4.22). Catalysed by uridylate kinase: pyrH (NCG89_15745).
2) UDP <=> UTP. ATP + UDP <=> ADP + UTP (R00156, EC 2.7.4.6). Catalysed by nucleoside-diphosphate kinase: ndk.
3) UTP <=> CTP. ATP + UTP + Ammonia <=> ADP + Orthophosphate + CTP (R00571, EC 6.3.4.2). Catalysed by CTP synthase: NCG89_02225. Alternatively: ATP + UTP + L-Glutamine + H2O <=> ADP + Orthophosphate + CTP + L-Glutamate (R00573, EC 6.3.4.2). Catalysed by CTP synthase: NCG89_02225.
4) CTP <=> CDP. ATP + CDP <=> ADP + CTP (R00570, EC 2.7.4.6). Catalysed by nucleoside-diphosphate kinase: ndk.

[NAD biosynthesis, aspartate => quinolinate => NAD (module M00115, complete in this genome)]
1) L-Aspartate <=> Iminoaspartate. L-Aspartate + Oxygen <=> Iminoaspartate + Hydrogen peroxide (R00481, EC 1.4.3.16). Catalysed by L-aspartate oxidase: nadB (NCG89_02535).
2) Iminoaspartate <=> Quinolinate. Quinolinate + 2 H2O + Orthophosphate <=> Iminoaspartate + Glycerone phosphate (R04292, EC 2.5.1.72). Catalysed by quinolinate synthase: nadA (NCG89_04675).
3) Quinolinate <=> Nicotinate D-ribonucleotide. Nicotinate D-ribonucleotide + Diphosphate + CO2 <=> Quinolinate + 5-Phospho-alpha-D-ribose 1-diphosphate (R03348, EC 2.4.2.19). Catalysed by nicotinate-nucleotide pyrophosphorylase (carboxylating): nadC (NCG89_05585).
4) Nicotinate D-ribonucleotide <=> Deamino-NAD+. ATP + Nicotinate D-ribonucleotide <=> Diphosphate + Deamino-NAD+ (R03005, EC 2.7.7.18). Catalysed by nicotinate-nucleotide adenylyltransferase: nadD (NCG89_06275).
5) Deamino-NAD+ <=> NAD+. ATP + Deamino-NAD+ + L-Glutamine + H2O <=> AMP + Diphosphate + NAD+ + L-Glutamate (R00257, EC 6.3.5.1). Catalysed by NAD+ synthase (glutamine-hydrolysing): NCG89_05240.

[Pantothenate biosynthesis, valine/L-aspartate => pantothenate (module M00119, complete in this genome)]
1) L-Valine <=> 3-Methyl-2-oxobutanoic acid. Reaction R01214 (NCG89_08730), as in step 5 of module M00019.
2) 3-Methyl-2-oxobutanoic acid <=> 2-Dehydropantoate. 5,10-Methylenetetrahydrofolate + 3-Methyl-2-oxobutanoic acid + H2O <=> Tetrahydrofolate + 2-Dehydropantoate (R01226, EC 2.1.2.11). Catalysed by 3-methyl-2-oxobutanoate hydroxymethyltransferase: panB (NCG89_07865).
3) 2-Dehydropantoate <=> (R)-Pantoate. (R)-Pantoate + NADP+ <=> 2-Dehydropantoate + NADPH + H+ (R02472, EC 1.1.1.169). Catalysed by 2-dehydropantoate 2-reductase: NCG89_05025, NCG89_05465.
4) New starting compound: L-Aspartate <=> beta-Alanine. L-Aspartate <=> beta-Alanine + CO2 (R00489, EC 4.1.1.11). Catalysed by aspartate 1-decarboxylase: NCG89_07875.
5) (R)-Pantoate + beta-Alanine <=> Pantothenate. ATP + (R)-Pantoate + beta-Alanine <=> AMP + Diphosphate + Pantothenate (R02473, EC 6.3.2.1). Catalysed by pantoate--beta-alanine ligase: panC (NCG89_07870).

[Pentose phosphate pathway, non-oxidative phase, fructose-6P => ribose-5P (module M00007, complete in this genome)]
1) D-Fructose 6-phosphate + D-Glyceraldehyde 3-phosphate <=> D-Erythrose 4-phosphate + D-Xylulose 5-phosphate (R01067, EC 2.2.1.1). Catalysed by transketolase: tkt (NCG89_11110).
2) D-Erythrose 4-phosphate + D-Fructose 6-phosphate <=> Sedoheptulose 7-phosphate + D-Glyceraldehyde 3-phosphate. Sedoheptulose 7-phosphate + D-Glyceraldehyde 3-phosphate <=> D-Erythrose 4-phosphate + D-Fructose 6-phosphate (R08575, EC 2.2.1.2). Catalysed by transaldolase: tal (NCG89_01980).
3) Sedoheptulose 7-phosphate + D-Glyceraldehyde 3-phosphate <=> D-Ribose 5-phosphate + D-Xylulose 5-phosphate (R01641, EC 2.2.1.1). Catalysed by transketolase: tkt.
4) D-Xylulose 5-phosphate <=> D-Ribulose 5-phosphate. D-Ribulose 5-phosphate <=> D-Xylulose 5-phosphate (R01529, EC 5.1.3.1). Catalysed by ribulose-phosphate 3-epimerase: rpe (NCG89_03685).
5) D-Ribulose 5-phosphate <=> D-Ribose 5-phosphate. D-Ribose 5-phosphate <=> D-Ribulose 5-phosphate (R01056, EC 5.3.1.6). Catalysed by ribose 5-phosphate isomerase A: rpiA (NCG89_11200).

[Biotin biosynthesis, pimeloyl-ACP/CoA => biotin (module M00123, complete in this genome)]
1) Pimeloyl-[acyl-carrier protein] <=> 8-Amino-7-oxononanoate. Pimeloyl-[acyl-carrier protein] + L-Alanine <=> 8-Amino-7-oxononanoate + Acyl-carrier protein + CO2 (R10124, EC 2.3.1.47). Catalysed by 8-amino-7-oxononanoate synthase: bioF (NCG89_13345).
2) New starting compound: Pimeloyl-CoA <=> 8-Amino-7-oxononanoate. Pimeloyl-CoA + L-Alanine <=> 8-Amino-7-oxononanoate + CoA + CO2 (R03210, EC 2.3.1.47). Catalysed by 8-amino-7-oxononanoate synthase: bioF.
3) 8-Amino-7-oxononanoate <=> 7,8-Diaminononanoate. S-Adenosyl-L-methionine + 8-Amino-7-oxononanoate <=> S-Adenosyl-4-methylthio-2-oxobutanoate + 7,8-Diaminononanoate (R03231, EC 2.6.1.62). Catalysed by adenosylmethionine---8-amino-7-oxononanoate aminotransferase: bioA (NCG89_16605).
4) 7,8-Diaminononanoate <=> Dethiobiotin. ATP + 7,8-Diaminononanoate + CO2 <=> ADP + Orthophosphate + Dethiobiotin (R03182, EC 6.3.3.3). Catalysed by dethiobiotin synthetase: bioD (NCG89_13355).
5) Dethiobiotin <=> Biotin. Dethiobiotin + Sulfur donor + 2 S-Adenosyl-L-methionine + 2 e- + 2 H+ <=> Biotin + 2 L-Methionine + 2 5'-Deoxyadenosine (R01078, EC 2.8.1.6). Catalysed by biotin synthase: bioB (NCG89_13340).

[Molybdenum cofactor biosynthesis, GTP => molybdenum cofactor (module M00880, complete in this genome)]
1) GTP <=> (8S)-3',8-Cyclo-7,8-dihydroguanosine 5'-triphosphate. GTP + S-Adenosyl-L-methionine + Reduced acceptor <=> (8S)-3',8-Cyclo-7,8-dihydroguanosine 5'-triphosphate + 5'-Deoxyadenosine + L-Methionine + Acceptor (R09394, EC 4.1.99.22). Catalysed by GTP 3',8-cyclase: moaA (NCG89_10265).
2) (8S)-3',8-Cyclo-7,8-dihydroguanosine 5'-triphosphate <=> Precursor Z. (8S)-3',8-Cyclo-7,8-dihydroguanosine 5'-triphosphate + H2O <=> Precursor Z + Diphosphate (R11372, EC 4.6.1.17). Catalysed by cyclic pyranopterin monophosphate synthase: moaC (NCG89_01565).
3) Precursor Z <=> Molybdopterin. Precursor Z + 2 Thiocarboxy-[sulfur-carrier protein] <=> Molybdopterin + 2 Sulfur-carrier protein (R09395, EC 2.8.1.12). Catalysed by molybdopterin synthase catalytic subunit: NCG89_01555.
4) Molybdopterin <=> Adenylated molybdopterin. ATP + Molybdopterin <=> Diphosphate + Adenylated molybdopterin (R09726, EC 2.7.7.75). Catalysed by molybdopterin adenylyltransferase: moaB (NCG89_07425).
5) Adenylated molybdopterin <=> Molybdoenzyme molybdenum cofactor. Adenylated molybdopterin + Molybdate <=> Molybdoenzyme molybdenum cofactor + AMP + H2O (R09735, EC 2.10.1.1). Catalysed by molybdopterin molybdotransferase: NCG89_07420.

[Adenine ribonucleotide biosynthesis, IMP => ADP,ATP (module M00049, complete in this genome)]
1) IMP <=> N6-(1,2-Dicarboxyethyl)-AMP. GTP + IMP + L-Aspartate <=> GDP + Orthophosphate + N6-(1,2-Dicarboxyethyl)-AMP (R01135, EC 6.3.4.4). Catalysed by adenylosuccinate synthase: NCG89_06950.
2) N6-(1,2-Dicarboxyethyl)-AMP <=> AMP. N6-(1,2-Dicarboxyethyl)-AMP <=> Fumarate + AMP (R01083, EC 4.3.2.2). Catalysed by adenylosuccinate lyase: purB.
3) AMP <=> ADP. ATP + AMP <=> 2 ADP (R00127, EC 2.7.4.3). Catalysed by adenylate kinase: adk (NCG89_02455).
4) ADP <=> ATP. ATP + NDP <=> ADP + Nucleoside triphosphate (R00331, EC 2.7.4.6). Catalysed by nucleoside-diphosphate kinase: ndk.

[CMP-KDO biosynthesis, ribulose-5P => CMP-KDO (module M00063, complete in this genome)]
1) D-Ribulose 5-phosphate <=> D-Arabinose 5-phosphate. D-Arabinose 5-phosphate <=> D-Ribulose 5-phosphate (R01530, EC 5.3.1.13). Catalysed by arabinose-5-phosphate isomerase: NCG89_05885.
2) D-Arabinose 5-phosphate <=> 3-Deoxy-D-manno-octulosonate 8-phosphate. 3-Deoxy-D-manno-octulosonate 8-phosphate + Orthophosphate <=> Phosphoenolpyruvate + D-Arabinose 5-phosphate + H2O (R03254, EC 2.5.1.55). Catalysed by 2-dehydro-3-deoxyphosphooctonate aldolase (KDO 8-P synthase): kdsA (NCG89_02220).
3) 3-Deoxy-D-manno-octulosonate 8-phosphate <=> 3-Deoxy-D-manno-octulosonate. 3-Deoxy-D-manno-octulosonate 8-phosphate + H2O <=> 3-Deoxy-D-manno-octulosonate + Orthophosphate (R03350, EC 3.1.3.45). Catalysed by 3-deoxy-D-manno-octulosonate 8-phosphate phosphatase (KDO 8-P phosphatase): NCG89_05890.
4) 3-Deoxy-D-manno-octulosonate <=> CMP-3-deoxy-D-manno-octulosonate. CTP + 3-Deoxy-D-manno-octulosonate <=> Diphosphate + CMP-3-deoxy-D-manno-octulosonate (R03351, EC 2.7.7.38). Catalysed by 3-deoxy-manno-octulosonate cytidylyltransferase (CMP-KDO synthetase): kdsB (NCG89_01695).

[Entner-Doudoroff pathway, glucose-6P => glyceraldehyde-3P + pyruvate (module M00008, complete in this genome)]
1) beta-D-Glucose 6-phosphate <=> D-Glucono-1,5-lactone 6-phosphate. beta-D-Glucose 6-phosphate + NADP+ <=> D-Glucono-1,5-lactone 6-phosphate + NADPH + H+ (R02736, EC 1.1.1.363, 1.1.1.49). Catalysed by glucose-6-phosphate 1-dehydrogenase: zwf (NCG89_03595).
2) D-Glucono-1,5-lactone 6-phosphate <=> 6-Phospho-D-gluconate. D-Glucono-1,5-lactone 6-phosphate + H2O <=> 6-Phospho-D-gluconate (R02035, EC 3.1.1.31). Catalysed by 6-phosphogluconolactonase: pgl (NCG89_03600).
3) 6-Phospho-D-gluconate <=> 2-Dehydro-3-deoxy-6-phospho-D-gluconate. 6-Phospho-D-gluconate <=> 2-Dehydro-3-deoxy-6-phospho-D-gluconate + H2O (R02036, EC 4.2.1.12). Catalysed by phosphogluconate dehydratase: edd (NCG89_03605).
4) 2-Dehydro-3-deoxy-6-phospho-D-gluconate <=> D-Glyceraldehyde 3-phosphate + Pyruvate (R05605, EC 4.1.2.14). Catalysed by 2-dehydro-3-deoxyphosphogluconate aldolase / (4S)-4-hydroxy-2-oxoglutarate aldolase: eda (NCG89_03610).

[Assimilatory sulfate reduction, sulfate => H2S (module M00176, complete in this genome)]
1) Sulfate <=> Adenylyl sulfate. ATP + Sulfate <=> Diphosphate + Adenylyl sulfate (R00529, EC 2.7.7.4). Catalysed by sulfate adenylyltransferase: sat (NCG89_15625).
2) Adenylyl sulfate <=> 3'-Phosphoadenylyl sulfate. ATP + Adenylyl sulfate <=> ADP + 3'-Phosphoadenylyl sulfate (R00509, EC 2.7.1.25). Catalysed by adenylylsulfate kinase: cysC (NCG89_15620).
3) 3'-Phosphoadenylyl sulfate <=> Sulfite. Thioredoxin + 3'-Phosphoadenylyl sulfate <=> Thioredoxin disulfide + Sulfite + Adenosine 3',5'-bisphosphate (R02021, EC 1.8.4.8). Catalysed by phosphoadenosine phosphosulfate reductase: NCG89_02695.
4) Sulfite <=> Hydrogen sulfide. Hydrogen sulfide + 3 NADP+ + 3 H2O <=> Sulfite + 3 NADPH + 3 H+ (R00858, EC 1.8.1.2). Catalysed by sulfite reductase (NADPH) flavoprotein alpha-component: NCG89_06500, NCG89_07135; sulfite reductase (NADPH) hemoprotein beta-component: NCG89_01150.

[Glycine cleavage system (module M00621, complete in this genome)]
1) Glycine + Lipoylprotein <=> [Protein]-S8-aminomethyldihydrolipoyllysine + CO2 (R03425, EC 1.4.4.2). Catalysed by glycine cleavage system P protein (glycine dehydrogenase): gcvP (NCG89_16140).
2) [Protein]-S8-aminomethyldihydrolipoyllysine + Tetrahydrofolate <=> Dihydrolipoylprotein + 5,10-Methylenetetrahydrofolate + Ammonia (R04125, EC 2.1.2.10). Catalysed by glycine cleavage system T protein (aminomethyltransferase): gcvT (NCG89_01050).
